Starch and sucrose metabolism in Solitalea canadensis (strain ATCC 29591 / DSM 3403 / NBRC 15130 / NCIMB 12057 / USAM 9D)
Subsystem of Path2Models BMID000000142222, a genome-scale metabolic model of Solitalea canadensis (strain ATCC 29591 / DSM 3403 / NBRC 15130 / NCIMB 12057 / USAM 9D). It holds 22 reactions and 28 genes.
The model assigns no subsystems; reactions are grouped by the KEGG pathway of their KEGG reaction, so a group may be only a fragment of its pathway. Arrows are two-way because the pipeline did not curate directions.

reaction | equation | compartment | EC | gene rule | PMID
alpha-D-Glucose 6-phosphate ketol-isomerase | beta-D-fructofuranose 6-phosphate(2-) ⇌ alpha-D-glucose 6-phosphate(2-) | intracellular | 5.3.1.9 | Solca_3039 or Solca_4301 | -
ATP:alpha-D-glucose 6-phosphotransferase | H(+) + alpha-D-glucose 6-phosphate(2-) + ADP ⇌ ATP + alpha-D-glucose | intracellular | 2.7.1.1, 2.7.1.2 | Solca_2611 or Solca_3284 | -
sucrose alpha-glucohydrolase | sucrose + H2O ⇌ beta-D-fructofuranose + alpha-D-glucose | intracellular | 3.2.1.20, 3.2.1.21, 3.2.1.22, 3.2.1.26, 3.2.1.48 | Solca_0434 or Solca_2594 or Solca_2946 | -
D-Glucoside glucohydrolase | H2O + D-glucoside ⇌ a primary alcohol + alpha-D-glucose | intracellular | 3.2.1.21 | Solca_0061 or Solca_0062 or Solca_0115 or Solca_0308 or Solca_0312 or Solca_0314 or Solca_1620 or Solca_2759 or Solca_3674 | -
beta-D-glucuronoside glucuronosohydrolase | acceptor beta-D-glucuronoside + H2O ⇌ D-glucopyranuronate + a primary alcohol | intracellular | 3.2.1.31 | Solca_2168 | -
maltose glucohydrolase | maltose + H2O ⇌ 2 alpha-D-glucose | intracellular | 3.2.1.20 | Solca_0434 or Solca_2594 or Solca_2946 | -
alpha-D-Glucose 6-phosphate phosphohydrolase | H2O + alpha-D-glucose 6-phosphate(2-) ⇌ phosphate + alpha-D-glucose | intracellular | 3.1.3.9 | Solca_2611 or Solca_3284 | -
UDPglucose:D-glucose-6-phosphate 1-alpha-D-glucosyltransferase | H(+) + UDP + alpha,alpha-trehalose 6-phosphate(2-) ⇌ alpha-D-glucose 6-phosphate(2-) + UDP-D-glucose(2-) | intracellular | 2.4.1.15 | Solca_2056 | -
UDP-glucose:NAD+ 6-oxidoreductase | H2O + UDP-D-glucose(2-) + 2 NAD(+) ⇌ 3 H(+) + 2 NADH(2-) + UDP-alpha-D-glucuronate(3-) | intracellular | 1.1.1.22 | Solca_4478 | -
UDP-glucose:glycogen 4-alpha-D-glucosyltransferase | UDP + linear maltodextrin ⇌ UDP-D-glucose(2-) + linear maltodextrin | intracellular | 2.4.1.11 | Solca_1153 | -
1,4-alpha-D-Glucan:1,4-alpha-D-glucan 6-alpha-D-(1,4-alpha-D-glucano)-transferase | linear maltodextrin ⇌ starch | intracellular | 2.4.1.18 | Solca_0452 | -
1,4-alpha-D-Glucan glucanohydrolase | starch ⇌ starch + H2O | intracellular | 3.2.1.1 | Solca_0102 or Solca_2800 | -
1,4-alpha-D-Glucan:orthophosphate alpha-D-glucosyltransferase | linear maltodextrin + alpha-D-glucose 1-phosphate(2-) ⇌ starch + phosphate | intracellular | 2.4.1.1 | Solca_0368 | -
ADP-glucose:1,4-alpha-D-glucan 4-alpha-D-glucosyltransferase | linear maltodextrin + ADP ⇌ ADP-D-glucose + linear maltodextrin | intracellular | 2.4.1.21 | Solca_3501 | -
1,4-alpha-D-Glucan:1,4-alpha-D-glucan 4-alpha-D-glycosyltransferase | maltose ⇌ D-glucopyranose + linear maltodextrin | intracellular | 2.4.1.25 | Solca_0434 or Solca_2594 or Solca_2946 | -
alpha,alpha-trehalose glucohydrolase | alpha,alpha-trehalose + H2O ⇌ 2 D-glucopyranose | intracellular | 3.2.1.28 | Solca_1069 | -
Maltose:phosphate 1-beta-D-glucosyltransferase | maltose + phosphate ⇌ D-glucopyranose + beta-D-glucose 1-phosphate(2-) | intracellular | 2.4.1.8 | Solca_2320 | -
Trehalose-6-phosphate phosphohydrolase | H2O + alpha,alpha-trehalose 6-phosphate(2-) ⇌ alpha,alpha-trehalose + phosphate | intracellular | 3.1.3.12 | Solca_2056 | -
Maltose alpha-D-glucosylmutase | alpha,alpha-trehalose ⇌ maltose | intracellular | 5.4.99.16, 5.4.99.6 | Solca_0102 or Solca_2800 | -
1,4-beta-D-Glucan glucohydrolase | H2O + Cellulose ⇌ beta-D-glucose + Cellulose | intracellular | 3.2.1.21 | Solca_0061 or Solca_0062 or Solca_0115 or Solca_0308 or Solca_0312 or Solca_0314 or Solca_1620 or Solca_2759 or Solca_3674 | -
cellobiose glucohydrolase | H2O + cellobiose ⇌ 2 beta-D-glucose | intracellular | 3.2.1.21 | Solca_0061 or Solca_0062 or Solca_0115 or Solca_0308 or Solca_0312 or Solca_0314 or Solca_1620 or Solca_2759 or Solca_3674 | -
1,4-(1,3;1,4)-beta-D-Glucan 4-glucanohydrolase | H2O + Cellulose ⇌ cellobiose + Cellulose | intracellular | 3.2.1.4, 3.2.1.91 | Solca_2501 | -

Genes: Solca_3039, Solca_4301, Solca_2611, Solca_3284, Solca_2168, Solca_4478, Solca_0061, Solca_0062, Solca_0115, Solca_0308, Solca_0312, Solca_0314, Solca_1620, Solca_2759, Solca_3674, Solca_0434, Solca_2594, Solca_2946, Solca_2501, Solca_2056, Solca_1153, Solca_0452, Solca_1069, Solca_2320, Solca_0102, Solca_2800, Solca_0368, Solca_3501